One subsystem of EMBL GEMs Pseudomonas otitidis DSM 17224, a genome-scale metabolic model of Pseudomonas otitidis DSM 17224: 6 reactions and 6 genes.
The model file names no subsystems; reactions are grouped by the subsystem or pathway that their identifiers have in BiGG, VMH, KEGG or MetaCyc, so a group may be only a fragment of its pathway.

- Isocitrate => Glyoxylate + Succinate in the cytosol. Isocitrate lyase (EC 4.1.3.1), encoded by PotMrB4_RS11415.
- Acetyl-CoA + Glyoxylate + H2O => CoA + H+ + L-Malate in the cytosol. Malate synthase (EC 2.3.3.9), encoded by WP_044411876.1.
- L-Malate + NAD+ => CO2 + NADH + Pyruvate in the cytosol. Malic enzyme (NAD) (EC 1.1.1.39), encoded by WP_074973678.1.
- H2O + Diphosphate => H+ + 2 Phosphate in the cytosol. Inorganic diphosphatase (EC 3.6.1.1), encoded by ppa.
- CO2 + H2O + Phosphoenolpyruvate => H+ + Oxaloacetate + Phosphate in the cytosol. Phosphoenolpyruvate carboxylase (EC 4.1.1.31), encoded by WP_074974154.1.
- ATP + Oxaloacetate => ADP + CO2 + Phosphoenolpyruvate in the cytosol. Phosphoenolpyruvate carboxykinase (EC 4.1.1.49), encoded by PotMrB4_RS26900.

Subsystem: Anaplerotic Reactions